One subsystem of AGORA2 Pseudomonas aeruginosa XMG, a genome-scale metabolic model of Pseudomonas aeruginosa XMG, version 2.01: 5 reactions and 10 genes.
Reactions are grouped by the subsystem they have in other AGORA2 strains.

1. Propanoate:CoA ligase (AMP-forming) irreversible
   ATP + H+ + Propionate => Propinol adenylate + Diphosphate  (cytoplasm)
   Genes: W9W_RS0126860 or W9W_RS0107590 or WP_003095161.1 or WP_003110260.1

2. Propinol Adenylate:Coa Ligase (AMP-Forming) Ec:6.2.1.17 Ec:6.2.1.1
   Propinol adenylate + CoA <=> AMP + H+ + Propanoyl-CoA  (cytoplasm)
   Genes: WP_003110260.1 or WP_003095161.1 or W9W_RS0107590 or W9W_RS0126860

3. ATP:(R)-Glycerate 3-Phosphotransferase Ec:2.7.1.31
   ATP + D-glycerate => 3-Phospho-D-glycerate + ADP + H+  (cytoplasm)
   Genes: W9W_RS0123425 or WP_017002301.1 or W9W_RS0122595 or W9W_RS0125480

4. Isocitrate:NADP+ Oxidoreductase (Decarboxylating) Ec:1.1.1.42
   Isocitrate + NADP+ <=> oxalatosuccinate(3-) + H+ + NADPH  (cytoplasm)
   Genes: W9W_RS0113850 or W9W_RS0113855

5. Oxalosuccinate:NADP+ Oxidoreductase (Decarboxylating) Ec:1.1.1.42
   oxalatosuccinate(3-) + H+ => 2-Oxoglutarate + CO2  (cytoplasm)
   Genes: W9W_RS0113850 or W9W_RS0113855

Genes: W9W_RS0113850, W9W_RS0113855, WP_003110260.1, WP_003095161.1, W9W_RS0107590, W9W_RS0126860, W9W_RS0123425, WP_017002301.1, W9W_RS0122595, W9W_RS0125480

Subsystem: Unassigned